1,2-propanediol biosynthesis from lactate (engineered) in an organism or community that the file does not name
Subsystem of Oscillatoria-nigro-viridis (paromita98/RECONSTRUCTION-OF-GENOME-SCALE-METABOLIC-MODEL), a genome-scale metabolic model of an organism or community that the file does not name. It holds 3 reactions and 1 gene.

1. Propane-1,2-diol:NADP+ oxidoreductase, EC 1.1.1.55
   NADP + 1,2-Propanediol <-> H+ + NADPH + L-Lactaldehyde  (cytosol)
   Genes: NC_019729_1_1984143_1985183
   KEGG R02259, R02577; MetaNetX MNXR107414

2. Propane-1,2-diol:NAD+ 1-oxidoreductase, EC 1.1.1.55
   NADP + (2S)-propane-1,2-diol <-> H+ + NADPH + L-Lactaldehyde  (cytosol)
   Genes: NC_019729_1_1984143_1985183

3. Propane-1,2-diol:NAD+ 1-oxidoreductase, EC 1.1.1.55
   NADP + 1,2-Propanediol <-> H+ + NADPH + Lactaldehyde  (cytosol)
   Genes: NC_019729_1_1984143_1985183
   KEGG R02259, R02577; MetaNetX MNXR107414